One subsystem of Generated by homology with MetaCyc database (JunGeng/Microbiota-D3), a genome-scale metabolic model of Streptococcus mutans UA159: 5 reactions and 6 genes.

reaction | equation | compartment | EC | gene rule | PMID
dihydroorotase;dihydrooratase | (S)-dihydroorotate + H2O <-> N-carbamoyl-L-aspartate + H+ | system | 3.5.2.3 | NP_721593.1 | -
aspartate carbamoyltransferase;aspartate transcarbamylase | carbamoyl phosphate + L-aspartate <-> N-carbamoyl-L-aspartate + H+ + phosphate | system | 2.1.3.2 | NP_721268.1 | -
carbamoyl phosphate synthase;carbamoyl-phosphate synthetase;carbamoyl phosphate synthetase;glutamine-dependent carbamoyl-phosphate synthase;carbamoyl-phosphate synthase (glutamine-hydrolysing) | 2 ATP + L-glutamine + hydrogencarbonate + H2O -> 2 ADP + carbamoyl phosphate + L-glutamate + 2 H+ + phosphate | system | 6.3.5.5 | NP_721269.1 or NP_721270.1 | -
orotidine-5'-phosphate decarboxylase;orotidine 5'-phosphate decarboxylase | orotidine 5'-phosphate + H+ -> CO2 + UMP | system | 4.1.1.23 | NP_721601.1 | -
orotate phosphoribosyltransferase | orotidine 5'-phosphate + diphosphate <-> orotate + 5-phospho-alpha-D-ribose 1-diphosphate | system | 2.4.2.10 | NP_721600.1 | -

Subsystem: UMP biosynthesis I